AGORA2 Bacillus mycoides CER057: Fructose and mannose metabolism
Organism: Bacillus mycoides CER057
15 reactions and 29 genes.

- ATP + Erythritol ⇌ ADP + D-Erythritol 4-phosphate in the cytosol. ATP:erythritol 4-phosphotransferase, encoded by WP_002125757.1 or IEW_RS04500.
- D-Fructose 1-phosphate ⇌ Dihydroxyacetone phosphate + D-Glyceraldehyde in the cytosol. D-Fructose 1-Phosphate D-Glyceraldehyde-3-Phosphate-Lyase (EC 4.1.2.13), encoded by IEW_RS25380. Rhea 30854; KEGG R02568; MetaNetX MNXR99460.
- ATP + D-Glyceraldehyde → ADP + Glyceraldehyde 3-phosphate + H+ in the cytosol. Triokinase (EC 2.7.1.28), encoded by IEW_RS10230 or WP_002124706.1 or IEW_RS06175 or IEW_RS03240 or IEW_RS11850 or IEW_RS00425. KEGG R01059; MetaNetX MNXR104940.
- beta-D-fructofuranose 2,6-bisphosphate(4-) + H2O → D-Fructose 6-phosphate + phosphate in the cytosol. Fructose-2, 6-Bisphosphate 2-Phosphatase (EC 3.1.3.46), encoded by IEW_RS19395. KEGG R02731; MetaNetX MNXR99466.
- ADP + D-Fructose 6-phosphate ⇌ AMP + D-Fructose 1,6-bisphosphate + H+ in the cytosol. ADP:D-fructose-6-phosphate 1-phosphotransferase, encoded by WP_002010585.1 or IEW_RS02660.
- D-Fructose 6-phosphate + ITP(3-) ⇌ D-Fructose 1,6-bisphosphate + H+ + IDP(3-) in the cytosol. ITP:D-fructose-6-phosphate 1-phosphotransferase, encoded by WP_002130737.1 or IEW_RS26245 or IEW_RS26250.
- D-Mannose 6-phosphate ⇌ D-Fructose 6-phosphate in the cytosol. Mannose-6-Phosphate Isomerase (EC 5.3.1.8), encoded by IEW_RS13590 or IEW_RS28000. KEGG R01819; MetaNetX MNXR101382.
- D-Fructose 6-phosphate + UTP → D-Fructose 1,6-bisphosphate + H+ + UDP in the cytosol. UTP:D-Fructose-6-Phosphate 1-Phosphotransferase, encoded by IEW_RS26250 or WP_002130737.1 or IEW_RS26245. MetaNetX MNXR105312.
- ATP + L-fucose → ADP + L-Fucose 1-phosphate + H+ in the cytosol. Fucokinase (EC 2.7.1.52), encoded by IEW_RS17195 or WP_002128626.1. MetaNetX MNXR99595.
- GTP + H+ + D-Mannose 1-phosphate → GDP-alpha-D-mannose(2-) + Diphosphate in the cytosol. mannose-1-phosphate guanylyltransferase (EC 2.7.7.13), encoded by IEW_RS20235 or IEW_RS20235. Rhea 15232; KEGG R00885; MetaNetX MNXR101375.
- D-Mannose 1-phosphate ⇌ D-Mannose 6-phosphate in the cytosol. Phosphomannomutase (EC 5.4.2.8), encoded by IEW_RS20235. Rhea 11143; KEGG R01818; MetaNetX MNXR101729.
- H2O + NAD+ + Salicylaldehyde ⇌ 2 H+ + NADH + Salicylic acid, o-Hydroxybenzoic acid in the cytosol. salicylaldehyde:NAD+ oxidoreductase, encoded by IEW_RS17645 or IEW_RS10880 or WP_002127352.1 or WP_002014577.1.
- D-glucose ⇌ D-Fructose in the cytosol. xylose isomerase (EC 5.3.1.5), encoded by WP_002127394.1 or (WP_002015845.1 or IEW_RS23310). MetaNetX MNXR93649.
- ATP + D-Fructose → ADP + D-Fructose 6-phosphate + H+ in the cytosol. Hexokinase (D-Fructose:ATP) (EC 2.7.1.1, 2.7.1.4), encoded by IEW_RS03180 or WP_002125364.1. KEGG R00867; MetaNetX MNXR100614.
- D-Tagatose 6-phosphate + UTP ⇌ H+ + D-Tagatose 1,6-biphosphate + UDP in the cytosol. UTP:D-Tagatose 6-phosphate 1-phosphotransferase, encoded by IEW_RS26245 or WP_002130737.1 or IEW_RS26250.

Genes: WP_002010585.1, IEW_RS02660, WP_002125757.1, IEW_RS04500, IEW_RS25380, IEW_RS19395, IEW_RS17195, WP_002128626.1, IEW_RS03180, WP_002125364.1, WP_002130737.1, IEW_RS26245, IEW_RS26250, IEW_RS20235, IEW_RS13590, IEW_RS28000, IEW_RS17645, IEW_RS10880, WP_002127352.1, WP_002014577.1, IEW_RS10230, WP_002124706.1, IEW_RS06175, IEW_RS03240, IEW_RS11850, IEW_RS00425, WP_002127394.1, WP_002015845.1, IEW_RS23310